One subsystem of 47671.4 (emmamglass/ProbioticsAndWomensHealth), a genome-scale metabolic model of Lautropia mirabilis: 10 reactions and 9 genes.
The model file names no subsystems; reactions are grouped by the subsystem or pathway that their identifiers have in BiGG, VMH, KEGG or MetaCyc, so a group may be only a fragment of its pathway.
The model names genes by KEGG entries, such as lmir:NCTC12852_02577. These are probably homologs, not this organism's own genes.

- 5-Amino-6--5-phosphoribitylaminouracil + NADP <=> NADPH + H+ + 5-Amino-6--5-phosphoribosylaminouracil in the cytosol. 5-Amino-6-(5-Phosphoribitylamino)Uracil:Nadp+ 1'-Oxidoreductase (EC 1.1.1.193), encoded by lmir:NCTC12852_02577.
- D-Ribulose5-phosphate => 3-4-dihydroxy-2-butanone4-phosphate + Formate + H+ in the cytosol. 3,4-Dihydroxy-2-butanone 4-phosphate synthase (EC 4.1.99.12), encoded by lmir:NCTC12852_01041 or lmir:NCTC12852_02575.
- 4--1-D-Ribitylamino-5-aminouracil + 3-4-dihydroxy-2-butanone4-phosphate => 6-7-Dimethyl-8--1-D-ribityllumazine + 2 H2O + Phosphate + H+ in the cytosol. 5-amino-6-(D-ribitylamino)uracil butanedionetransferase (EC 2.5.1.78), encoded by lmir:NCTC12852_02574.
- H+ + 2 6-7-Dimethyl-8--1-D-ribityllumazine => Riboflavin + 4--1-D-Ribitylamino-5-aminouracil in the cytosol. 6,7-Dimethyl-8-(1-D-ribityl)lumazine:6,7-dimethyl-8-(1-D-ribityl) (EC 2.5.1.9), encoded by lmir:NCTC12852_02576.
- Riboflavin + ATP <=> FMN + ADP in the cytosol. ATP:riboflavin 5'-phosphotransferase (EC 2.7.1.26), encoded by lmir:NCTC12852_02243 or sbr:SY1_23010.
- ATP + FMN => FAD + PPi in the cytosol. ATP:FMN adenylyltransferase (EC 2.7.7.2), encoded by lmir:NCTC12852_02243 or sbr:SY1_23010.
- H2O + FMN => Phosphate + H+ + Riboflavin in the cytosol. Fmn Hydrolase (EC 3.1.3.-, 3.1.3.102, 3.1.3.2), encoded by lmir:NCTC12852_00068.
- 3 H2O + GTP => PPi + Formate + 3 H+ + 2,5-Diamino-6-(5'-phosphoribosylamino)-4-pyrimidineone in the cytosol. GTP 7,8-8,9-dihydrolase (diphosphate-forming) (EC 3.5.4.25), encoded by lmir:NCTC12852_01041 or lmir:NCTC12852_02575.
- 2,5-Diamino-6-(5'-phosphoribosylamino)-4-pyrimidineone + H2O + H+ => 5-Amino-6--5-phosphoribosylaminouracil + NH3 in the cytosol. 2,5-Diamino-6-hydroxy-4-(5-phosphoribosylamino)-pyrimidine 2-aminohydrolase (EC 3.5.4.26), encoded by lmir:NCTC12852_02577.
- H2O + 5-Amino-6--5-phosphoribitylaminouracil => 4--1-D-Ribitylamino-5-aminouracil + Phosphate in the cytosol. 5-amino-6-(5-phosphoribitylamino)uracil phosphatase (EC 3.1.3.-, 3.1.3.104), encoded by bmur:ABE28_012430 or lmir:NCTC12852_00068.

Genes: lmir:NCTC12852_02243, sbr:SY1_23010, lmir:NCTC12852_02577, lmir:NCTC12852_01041, lmir:NCTC12852_02575, bmur:ABE28_012430, lmir:NCTC12852_00068, lmir:NCTC12852_02574, lmir:NCTC12852_02576

Subsystem: Riboflavin metabolism